SRR9205813.asm1 (Gibbons-Lab/2021_microbiome_course_data): Murein Recycling
Organism: an organism or community that the file does not name
35 reactions and 17 genes.
The model file names no subsystems; reactions are grouped by the subsystem or pathway that their identifiers have in BiGG, VMH, KEGG or MetaCyc, so a group may be only a fragment of its pathway.

reaction | equation | compartment | EC | gene rule | PMID
D-alanine-D-alanine dipeptidase | D-Alanyl-D-alanine + H2O -> 2 D-Alanine | cytosol | 3.4.13.22 | k141_38_74 | -
L-alanyl-gamma-L-glutamate peptidase | L-alanine-L-glutamate + H2O -> L-Alanine + L-Glutamate | cytosol | 3.4.13.18 | k141_21_188 or k141_22_55 | -
Murein D,D-endopeptidase (murein5px4p) (periplasm) | H2O + Two disacharide linked murein units, pentapeptide crosslinked tetrapeptide (A2pm->D-ala) (middle of chain) -> Two linked disacharide pentapeptide and tetrapeptide murein units (uncrosslinked, middle of chain) | periplasm | - | k141_16_12 or k141_20_92 or k141_21_170 | -
Murein D,D-endopeptidase (murein4px4px4p) (periplasm) | H2O + Three disacharide linked murein units (tetrapeptide crosslinked tetrapeptide (A2pm->D-ala) & tetrapeptide corsslinked tetrapeptide (A2pm->D-ala)) (middle of chain) -> Three disacharide linked murein units (tetrapeptide crosslinked tetrapeptide (A2pm->D-ala), one uncrosslinked tetrapaptide) (middle of chain) | periplasm | - | k141_16_12 or k141_20_92 or k141_21_170 | -
Murein lytic transglycosylase (murein4px4p4p) (periplasm) | Three disacharide linked murein units (tetrapeptide crosslinked tetrapeptide (A2pm->D-ala), one uncrosslinked tetrapaptide) (middle of chain) -> N-Acetyl-D-glucosamine(anhydrous)N-Acetylmuramyl-tetrapeptide + Two disacharide linked murein units, tetrapeptide corsslinked tetrapeptide (A2pm->D-ala) (middle of chain) | periplasm | - | k141_21_173 or k141_22_101 or k141_62_117 | -
N-Acetyl-D-glucosamine(anhydrous)N-Acetylmuramyl-tetrapeptide amidase (periplasm) | N-Acetyl-D-glucosamine(anhydrous)N-Acetylmuramyl-tetrapeptide + H2O -> L-alanine-D-glutamate-meso-2,6-diaminoheptanedioate-D-alanine + N-Acetyl-D-glucosamine(anhydrous)N-Acetylmuramic acid | periplasm | - | k141_62_356 | -
Tetrapeptide L,D-carboxypeptidase (periplasm) | L-alanine-D-glutamate-meso-2,6-diaminoheptanedioate-D-alanine + H2O -> L-alanine-D-glutamate-meso-2,6-diaminoheptanedioate + D-Alanine | periplasm | - | k141_20_92 | -
Tripeptide (LalaDgluMdap) transport via ABC system (periplasm) | L-alanine-D-glutamate-meso-2,6-diaminoheptanedioate [periplasm] + ATP [cytosol] + H2O [cytosol] -> L-alanine-D-glutamate-meso-2,6-diaminoheptanedioate [cytosol] + ADP [cytosol] + H+ [cytosol] + Phosphate [cytosol] | several | - | k141_87_110 | -
UDP-N-acetylmuramate:L-alanyl-gamma-D-glutamyl-meso-diaminopimelate ligase | L-alanine-D-glutamate-meso-2,6-diaminoheptanedioate + ATP + UDP-N-acetylmuramate -> ADP + H+ + Phosphate + UDP-N-acetylmuramoyl-L-alanyl-D-gamma-glutamyl-meso-2,6-diaminopimelate | cytosol | - | k141_38_241 | -
Tetrapeptide (LalaDgluMdapDala) transport via ABC system (periplasm) | L-alanine-D-glutamate-meso-2,6-diaminoheptanedioate-D-alanine [periplasm] + ATP [cytosol] + H2O [cytosol] -> L-alanine-D-glutamate-meso-2,6-diaminoheptanedioate-D-alanine [cytosol] + ADP [cytosol] + H+ [cytosol] + Phosphate [cytosol] | several | - | k141_87_110 | -
Tetrapeptide L,D-carboxypeptidase | L-alanine-D-glutamate-meso-2,6-diaminoheptanedioate-D-alanine + H2O -> L-alanine-D-glutamate-meso-2,6-diaminoheptanedioate + D-Alanine | cytosol | - | k141_80_6 | -
UDP-N-acetylmuramate:L-alanyl-gamma-D-glutamyl-meso-diaminopimelate-D-alanine ligase | L-alanine-D-glutamate-meso-2,6-diaminoheptanedioate-D-alanine + ATP + UDP-N-acetylmuramate -> ADP + H+ + Phosphate + UDP-N-acetylmuramoyl-L-alanyl-D-gamma-glutamyl-meso-2,6-diaminopimelate-D-alanine | cytosol | - | k141_38_241 | -
UDP-N-acetylmuramoyl-L-alanyl-D-gamma-glutamyl-meso-2,6-diaminopimelate-D-alanine L,D-carboxypeptidase | H2O + UDP-N-acetylmuramoyl-L-alanyl-D-gamma-glutamyl-meso-2,6-diaminopimelate-D-alanine -> D-Alanine + UDP-N-acetylmuramoyl-L-alanyl-D-gamma-glutamyl-meso-2,6-diaminopimelate | cytosol | - | k141_80_6 | -
GlcNAc-anhMurNAc transport in via proton symport (periplasm) | N-Acetyl-D-glucosamine(anhydrous)N-Acetylmuramic acid [periplasm] + H+ [periplasm] -> N-Acetyl-D-glucosamine(anhydrous)N-Acetylmuramic acid [cytosol] + H+ [cytosol] | several | - | k141_38_131 | -
N-Acetyl-D-glucosamine(anhydrous)N-Acetylmuramyl beta -1,4-N-acetylglucosaminidase | N-Acetyl-D-glucosamine(anhydrous)N-Acetylmuramic acid + H2O -> N-Acetyl-D-glucosamine + 1,6-anhydrous-N-Acetylmuramate | cytosol | - | k141_38_16 | -
N-acetylglucosamine kinase | N-Acetyl-D-glucosamine + ATP -> N-Acetyl-D-glucosamine 6-phosphate + ADP + H+ | cytosol | 2.7.1.59 | - | -
1,6-anhydrous-N-Acetylmuramate kinase | 1,6-anhydrous-N-Acetylmuramate + ATP + H2O -> N-acetylmuramate 6-phosphate + ADP + H+ | cytosol | - | - | -
N-Acetyl-D-glucosamine(anhydrous)N-Acetylmuramyl-tetrapeptide L,D-carboxypeptidase (periplasmic) | N-Acetyl-D-glucosamine(anhydrous)N-Acetylmuramyl-tetrapeptide + H2O -> D-Alanine + N-Acetyl-D-glucosamine(anhydrous)N-Acetylmuramyl-tripeptide | periplasm | - | k141_20_92 | -
N-Acetyl-D-glucosamine(anhydrous)N-Acetylmuramyl-tripeptide amidase (periplasm) | N-Acetyl-D-glucosamine(anhydrous)N-Acetylmuramyl-tripeptide + H2O -> L-alanine-D-glutamate-meso-2,6-diaminoheptanedioate + N-Acetyl-D-glucosamine(anhydrous)N-Acetylmuramic acid | periplasm | - | k141_62_356 | -
GlcNAc-anhMurNAc tripeptide transport in via proton symport (periplasm) | N-Acetyl-D-glucosamine(anhydrous)N-Acetylmuramyl-tripeptide [periplasm] + H+ [periplasm] -> N-Acetyl-D-glucosamine(anhydrous)N-Acetylmuramyl-tripeptide [cytosol] + H+ [cytosol] | several | - | k141_38_131 | -
N-Acetyl-D-glucosamine(anhydrous)N-Acetylmuramyl-tripeptide amidase | N-Acetyl-D-glucosamine(anhydrous)N-Acetylmuramyl-tripeptide + H2O -> L-alanine-D-glutamate-meso-2,6-diaminoheptanedioate + N-Acetyl-D-glucosamine(anhydrous)N-Acetylmuramic acid | cytosol | - | k141_62_356 | -
N-Acetyl-D-glucosamine(anhydrous)N-Acetylmuramyl-tripeptide beta -1,4-N-acetylglucosaminidase | N-Acetyl-D-glucosamine(anhydrous)N-Acetylmuramyl-tripeptide + H2O -> N-Acetyl-D-glucosamine + 1,6-anhydrous-N-Acetylmuramyl-tripeptide | cytosol | - | k141_38_16 | -
Anhydrous-N-Acetylmuramyl-tripeptide amidase | 1,6-anhydrous-N-Acetylmuramyl-tripeptide + H2O -> L-alanine-D-glutamate-meso-2,6-diaminoheptanedioate + 1,6-anhydrous-N-Acetylmuramate | cytosol | - | k141_62_356 | -
GlcNAc-anhMurNAc tetrapeptide transport in via proton symport (periplasm) | N-Acetyl-D-glucosamine(anhydrous)N-Acetylmuramyl-tetrapeptide [periplasm] + H+ [periplasm] -> N-Acetyl-D-glucosamine(anhydrous)N-Acetylmuramyl-tetrapeptide [cytosol] + H+ [cytosol] | several | - | k141_38_131 | -
N-Acetyl-D-glucosamine(anhydrous)N-Acetylmuramyl-tetrapeptide amidase | N-Acetyl-D-glucosamine(anhydrous)N-Acetylmuramyl-tetrapeptide + H2O -> L-alanine-D-glutamate-meso-2,6-diaminoheptanedioate-D-alanine + N-Acetyl-D-glucosamine(anhydrous)N-Acetylmuramic acid | cytosol | - | k141_62_356 | -
N-Acetyl-D-glucosamine(anhydrous)N-Acetylmuramyl-tetrapeptide L,D-carboxypeptidase | N-Acetyl-D-glucosamine(anhydrous)N-Acetylmuramyl-tetrapeptide + H2O -> D-Alanine + N-Acetyl-D-glucosamine(anhydrous)N-Acetylmuramyl-tripeptide | cytosol | - | k141_80_6 | -
N-Acetyl-D-glucosamine(anhydrous)N-Acetylmuramyl-tetrapeptide beta -1,4-N-acetylglucosaminidase | N-Acetyl-D-glucosamine(anhydrous)N-Acetylmuramyl-tetrapeptide + H2O -> N-Acetyl-D-glucosamine + 1,6-anhydrous-N-Acetylmuramyl-tetrapeptide | cytosol | - | k141_38_16 | -
Anhydrous-N-Acetylmuramyl-tetrapeptide amidase | 1,6-anhydrous-N-Acetylmuramyl-tetrapeptide + H2O -> L-alanine-D-glutamate-meso-2,6-diaminoheptanedioate-D-alanine + 1,6-anhydrous-N-Acetylmuramate | cytosol | - | k141_62_356 | -
Anhydrous-N-Acetylmuramyl-tetrapeptide L,D-carboxypeptidase | 1,6-anhydrous-N-Acetylmuramyl-tetrapeptide + H2O -> D-Alanine + 1,6-anhydrous-N-Acetylmuramyl-tripeptide | cytosol | - | k141_80_6 | -
Murein D,D-endopeptidase (murein4px4p) (periplasm) | H2O + Two disacharide linked murein units, tetrapeptide corsslinked tetrapeptide (A2pm->D-ala) (middle of chain) -> Two linked disacharide tetrapeptide murein units (uncrosslinked, middle of chain) | periplasm | - | k141_16_12 or k141_20_92 or k141_21_170 | -
Murein lytic transglycosylase (murein4p4p) (periplasm) | Two linked disacharide tetrapeptide murein units (uncrosslinked, middle of chain) -> 2 N-Acetyl-D-glucosamine(anhydrous)N-Acetylmuramyl-tetrapeptide | periplasm | - | k141_21_173 or k141_22_101 or k141_62_117 | -
Murein L,D-endopeptidase (murein3px3p) (periplasm) | H2O + Two disacharide linked murein units, tripeptide crosslinked tripeptide (A2pm->A2pm) (middle of chain) -> Two linked disacharide tripeptide murein units (uncrosslinked, middle of chain) | periplasm | - | k141_13_21 or k141_21_170 or k141_64_2 | -
Murein lytic transglycosylase (murein3p3p) (periplasm) | Two linked disacharide tripeptide murein units (uncrosslinked, middle of chain) -> 2 N-Acetyl-D-glucosamine(anhydrous)N-Acetylmuramyl-tripeptide | periplasm | - | k141_21_173 or k141_22_101 or k141_62_117 | -
Murein L,D-endopeptidase (murein5px3p) (periplasm) | H2O + Two disacharide linked murein units, pentapeptide corsslinked tripeptide (A2pm->A2pm) (middle of chain) -> Two linked disacharide pentapeptide and tripeptide murein units (uncrosslinked, middle of chain) | periplasm | - | k141_13_21 or k141_21_170 or k141_64_2 | -
Murein lytic transglycosylase (murein4p3p) (periplasm) | Two linked disacharide tetrapeptide and tripeptide murein units (uncrosslinked, middle of chain) -> N-Acetyl-D-glucosamine(anhydrous)N-Acetylmuramyl-tripeptide + N-Acetyl-D-glucosamine(anhydrous)N-Acetylmuramyl-tetrapeptide | periplasm | - | k141_21_173 or k141_22_101 or k141_62_117 | -